One subsystem of akk_GCF_018847155.1 (Zhangjyfree/fast-mic-manuscript), a genome-scale metabolic model of an organism or community that the file does not name: 14 reactions and 6 genes.

reaction | equation | compartment | EC | gene rule | PMID
CTP: 2-C-Methyl-D-erythritol 4-phosphate cytidylyltransferase | CTP + 2-C-methyl-D-erythritol4-phosphate <-> PPi + 4--cytidine5-diphospho-2-C-methyl-D-erythritol | cytosol | 2.7.7.60 | - | -
ATP:4-(Cytidine 5'-diphospho)-2-C-methyl-D-erythritol 2-phosphotransferase | ATP + 4--cytidine5-diphospho-2-C-methyl-D-erythritol -> H+ + ADP + 2-phospho-4--cytidine5-diphospho-2-C-methyl-D-erythritol | cytosol | 2.7.1.148 | - | -
2-Phospho-4-(cytidine 5'-diphospho)-2-C-methyl-D-erythritol CMP-lyase (cyclizing) | 2-phospho-4--cytidine5-diphospho-2-C-methyl-D-erythritol -> CMP + 2-C-methyl-D-erythritol2-4-cyclodiphosphate | cytosol | 4.6.1.12 | NZ_CP072024_1_465 | -
2C-methyl-D-erythritol 2,4 cyclodiphosphate dehydratase | H+ + NADH + 2-C-methyl-D-erythritol2-4-cyclodiphosphate -> H2O + NAD + 1-Hydroxy-2-methyl-2-butenyl 4-diphosphate | cytosol | 1.17.7.3 | NZ_CP072024_1_1561 | -
isopentenyl-diphosphate:NAD(P)+ oxidoreductase | H+ + NADPH + 1-Hydroxy-2-methyl-2-butenyl 4-diphosphate -> H2O + NADP + Isopentenyldiphosphate | cytosol | 1.17.7.4 | NZ_CP072024_1_1831 | -
Isopentenyl-diphosphate delta3-delta2-isomerase | Isopentenyldiphosphate <-> DMAPP | cytosol | 5.3.3.2 | - | -
1-hydroxy-2-methyl-2-(E)-butenyl 4-diphosphate reductase (dmpp) | H2O + NAD + DMAPP -> H+ + NADH + 1-Hydroxy-2-methyl-2-butenyl 4-diphosphate | cytosol | 1.17.7.4 | NZ_CP072024_1_1831 | -
dimethyallyl diphosphate:NADP+ oxidoreductase | H+ + NADPH + 1-Hydroxy-2-methyl-2-butenyl 4-diphosphate -> H2O + NADP + DMAPP | cytosol | 1.17.7.4 | NZ_CP072024_1_1831 | -
isopentenyl-diphosphate:NAD+ oxidoreductase | H+ + NADH + 1-Hydroxy-2-methyl-2-butenyl 4-diphosphate -> H2O + NAD + Isopentenyldiphosphate | cytosol | 1.17.7.4 | NZ_CP072024_1_1831 | -
(E)-4-hydroxy-3-methylbut-2-enyl-diphosphate synthase | 2 H+ + 2-C-methyl-D-erythritol2-4-cyclodiphosphate + 2 Reducedferredoxin -> H2O + 1-Hydroxy-2-methyl-2-butenyl 4-diphosphate + 2 Oxidizedferredoxin | cytosol | 1.17.7.3 | NZ_CP072024_1_1561 | -
1-Deoxy-D-xylulose-5-phosphate pyruvate-lyase (carboxylating) | H+ + Pyruvate + Glyceraldehyde3-phosphate -> CO2 + 1-deoxy-D-xylulose5-phosphate | cytosol | 2.2.1.7 | NZ_CP072024_1_1477 | -
1-Deoxy-D-xylulose-5-phosphate isomeroreductase | NADP + 2-C-methyl-D-erythritol4-phosphate <-> H+ + NADPH + 1-deoxy-D-xylulose5-phosphate | cytosol | 1.1.1.267 | NZ_CP072024_1_1913 | -
dTDP-4-amino-4,6-dideoxy-D-glucose acetyltransferase | Acetyl-CoA + dTDP-4-amino-4,6-dideoxy-D-galactose -> H+ + CoA + dTDP-4-acetamido-4,6-dideoxy-D-galactose | cytosol | 4.6.1.12 | NZ_CP072024_1_1687 or NZ_CP072024_1_465 | -
Isopentenyl phosphate isomerase | Isopentenyl phosphate <-> DMAP | cytosol | 5.3.3.2 | - | -

Subsystem: methylerythritol phosphate pathway I